# Biosynthesis of secondary metabolites - Sagittula sp. MA-2 (part 1 of 3)
KEGG pathway sagz01110
Organism: Sagittula sp. MA-2 (Prokaryotes > Bacteria > Alphaproteobacteria > Sagittula)
The steps and any description are KEGG's general ones. This genome's genes are matched to them by orthology.
Class: Pathway map

## Valine/isoleucine biosynthesis, pyruvate => valine / 2-oxobutanoate => isoleucine (module M00019, complete in this genome)
1) Pyruvate <=> (S)-2-Acetolactate. (S)-2-Acetolactate + CO2 <=> 2 Pyruvate (R00226, EC 2.2.1.6). Catalysed by acetolactate synthase I/II/III large subunit: QNI11_06610, QNI11_10540, QNI11_12965, QNI11_23240; acetolactate synthase I/III small subunit: ilvN (QNI11_10550).
2) (S)-2-Acetolactate <=> 3-Hydroxy-3-methyl-2-oxobutanoic acid (R05071, EC 1.1.1.86). Catalysed by ketol-acid reductoisomerase: ilvC (QNI11_07560).
3) 3-Hydroxy-3-methyl-2-oxobutanoic acid <=> (R)-2,3-Dihydroxy-3-methylbutanoate. (R)-2,3-Dihydroxy-3-methylbutanoate + NADP+ <=> 3-Hydroxy-3-methyl-2-oxobutanoic acid + NADPH + H+ (R04440, EC 1.1.1.86). Catalysed by ketol-acid reductoisomerase: ilvC.
- Alternative to steps 2-3: (S)-2-Acetolactate => (R)-2,3-Dihydroxy-3-methylbutanoate. (R)-2,3-Dihydroxy-3-methylbutanoate + NADP+ <=> (S)-2-Acetolactate + NADPH + H+ (R04439, EC 1.1.1.86). Catalysed by ketol-acid reductoisomerase: ilvC.
4) (R)-2,3-Dihydroxy-3-methylbutanoate <=> 3-Methyl-2-oxobutanoic acid. (R)-2,3-Dihydroxy-3-methylbutanoate <=> 3-Methyl-2-oxobutanoic acid + H2O (R04441, EC 4.2.1.9). Catalysed by dihydroxy-acid dehydratase: ilvD (QNI11_20450), ilvD (QNI11_23025).
5) 3-Methyl-2-oxobutanoic acid <=> L-Valine. L-Valine + 2-Oxoglutarate <=> 3-Methyl-2-oxobutanoic acid + L-Glutamate (R01214, EC 2.6.1.42). Catalysed by branched-chain amino acid aminotransferase: QNI11_03835, QNI11_04320.
6) New starting compound: 2-Oxobutanoate <=> (S)-2-Aceto-2-hydroxybutanoate. Pyruvate + 2-Oxobutanoate <=> (S)-2-Aceto-2-hydroxybutanoate + CO2 (R08648, EC 2.2.1.6). Catalysed by acetolactate synthase I/II/III large subunit: QNI11_06610, QNI11_10540, QNI11_12965, QNI11_23240; acetolactate synthase I/III small subunit: ilvN.
7) (S)-2-Aceto-2-hydroxybutanoate <=> (R)-3-Hydroxy-3-methyl-2-oxopentanoate (R05069, EC 1.1.1.86). Catalysed by ketol-acid reductoisomerase: ilvC.
8) (R)-3-Hydroxy-3-methyl-2-oxopentanoate <=> (R)-2,3-Dihydroxy-3-methylpentanoate. (R)-2,3-Dihydroxy-3-methylpentanoate + NADP+ <=> (R)-3-Hydroxy-3-methyl-2-oxopentanoate + NADPH + H+ (R05068, EC 1.1.1.86). Catalysed by ketol-acid reductoisomerase: ilvC.
9) (R)-2,3-Dihydroxy-3-methylpentanoate <=> (S)-3-Methyl-2-oxopentanoic acid. (R)-2,3-Dihydroxy-3-methylpentanoate <=> (S)-3-Methyl-2-oxopentanoic acid + H2O (R05070, EC 4.2.1.9). Catalysed by dihydroxy-acid dehydratase: ilvD.
10) (S)-3-Methyl-2-oxopentanoic acid <=> L-Isoleucine. L-Isoleucine + 2-Oxoglutarate <=> (S)-3-Methyl-2-oxopentanoic acid + L-Glutamate (R02199, EC 2.6.1.42). Catalysed by branched-chain amino acid aminotransferase: QNI11_03835, QNI11_04320.

## Histidine biosynthesis, PRPP => histidine (module M00026, complete in this genome)
1) 5-Phospho-alpha-D-ribose 1-diphosphate <=> 1-(5-Phospho-D-ribosyl)-ATP. 1-(5-Phospho-D-ribosyl)-ATP + Diphosphate <=> ATP + 5-Phospho-alpha-D-ribose 1-diphosphate (R01071, EC 2.4.2.17). Catalysed by ATP phosphoribosyltransferase: hisG (QNI11_17800); ATP phosphoribosyltransferase regulatory subunit: QNI11_17805.
2) 1-(5-Phospho-D-ribosyl)-ATP <=> Phosphoribosyl-AMP. 1-(5-Phospho-D-ribosyl)-ATP + H2O <=> Phosphoribosyl-AMP + Diphosphate (R04035, EC 3.6.1.31). Catalysed by phosphoribosyl-ATP pyrophosphohydrolase: QNI11_07150.
3) Phosphoribosyl-AMP <=> 5-(5-Phospho-D-ribosylaminoformimino)-1-(5-phosphoribosyl)-imidazole-4-carboxamide. Phosphoribosyl-AMP + H2O <=> 5-(5-Phospho-D-ribosylaminoformimino)-1-(5-phosphoribosyl)-imidazole-4-carboxamide (R04037, EC 3.5.4.19). Catalysed by phosphoribosyl-AMP cyclohydrolase: hisI (QNI11_11455).
4) 5-(5-Phospho-D-ribosylaminoformimino)-1-(5-phosphoribosyl)-imidazole-4-carboxamide <=> N-(5'-Phospho-D-1'-ribulosylformimino)-5-amino-1-(5''-phospho-D-ribosyl)-4-imidazolecarboxamide (R04640, EC 5.3.1.16). Catalysed by phosphoribosylformimino-5-aminoimidazole carboxamide ribotide isomerase: hisA (QNI11_07175).
5) N-(5'-Phospho-D-1'-ribulosylformimino)-5-amino-1-(5''-phospho-D-ribosyl)-4-imidazolecarboxamide <=> D-erythro-1-(Imidazol-4-yl)glycerol 3-phosphate. N-(5'-Phospho-D-1'-ribulosylformimino)-5-amino-1-(5''-phospho-D-ribosyl)-4-imidazolecarboxamide + L-Glutamine <=> D-erythro-1-(Imidazol-4-yl)glycerol 3-phosphate + 1-(5'-Phosphoribosyl)-5-amino-4-imidazolecarboxamide + L-Glutamate (R04558, EC 4.3.2.10). Catalysed by imidazole glycerol-phosphate synthase subunit HisF: hisF (QNI11_07160); imidazole glycerol-phosphate synthase subunit HisH: hisH (QNI11_07190).
6) D-erythro-1-(Imidazol-4-yl)glycerol 3-phosphate <=> 3-(Imidazol-4-yl)-2-oxopropyl phosphate. D-erythro-1-(Imidazol-4-yl)glycerol 3-phosphate <=> 3-(Imidazol-4-yl)-2-oxopropyl phosphate + H2O (R03457, EC 4.2.1.19). Catalysed by imidazoleglycerol-phosphate dehydratase: hisB (QNI11_07205).
7) 3-(Imidazol-4-yl)-2-oxopropyl phosphate <=> L-Histidinol phosphate. L-Histidinol phosphate + 2-Oxoglutarate <=> 3-(Imidazol-4-yl)-2-oxopropyl phosphate + L-Glutamate (R03243, EC 2.6.1.9). Catalysed by histidinol-phosphate aminotransferase: QNI11_15850, hisC (QNI11_20985).
8) L-Histidinol phosphate <=> L-Histidinol. L-Histidinol phosphate + H2O <=> L-Histidinol + Orthophosphate (R03013, EC 3.1.3.15). Catalysed by histidinol-phosphatase: hisN (QNI11_24490).
9) L-Histidinol <=> L-Histidinal. L-Histidinol + NAD+ <=> L-Histidinal + NADH + H+ (R03012, EC 1.1.1.23). Catalysed by histidinol dehydrogenase: hisD (QNI11_15470).
10) L-Histidinal <=> L-Histidine. L-Histidinal + H2O + NAD+ <=> L-Histidine + NADH + H+ (R01163, EC 1.1.1.23). Catalysed by histidinol dehydrogenase: hisD.

## Shikimate pathway, phosphoenolpyruvate + erythrose-4P => chorismate (module M00022, complete in this genome)
1) Phosphoenolpyruvate + D-Erythrose 4-phosphate <=> 2-Dehydro-3-deoxy-D-arabino-heptonate 7-phosphate. Phosphoenolpyruvate + D-Erythrose 4-phosphate + H2O <=> 2-Dehydro-3-deoxy-D-arabino-heptonate 7-phosphate + Orthophosphate (R01826, EC 2.5.1.54). Catalysed by 3-deoxy-7-phosphoheptulonate synthase: QNI11_09795.
2) 2-Dehydro-3-deoxy-D-arabino-heptonate 7-phosphate <=> 3-Dehydroquinate. 2-Dehydro-3-deoxy-D-arabino-heptonate 7-phosphate <=> 3-Dehydroquinate + Orthophosphate (R03083, EC 4.2.3.4). Catalysed by 3-dehydroquinate synthase: aroB (QNI11_12810).
3) 3-Dehydroquinate <=> 3-Dehydroshikimate. 3-Dehydroquinate <=> 3-Dehydroshikimate + H2O (R03084, EC 4.2.1.10). Catalysed by 3-dehydroquinate dehydratase II: aroQ (QNI11_09890), QNI11_23970, aroQ (QNI11_24335).
4) 3-Dehydroshikimate <=> Shikimate. Shikimate + NADP+ <=> 3-Dehydroshikimate + NADPH + H+ (R02413, EC 1.1.1.25). Catalysed by shikimate dehydrogenase: QNI11_21375.
5) Shikimate <=> Shikimate 3-phosphate. ATP + Shikimate <=> ADP + Shikimate 3-phosphate (R02412, EC 2.7.1.71). Catalysed by shikimate kinase: QNI11_12815.
6) Shikimate 3-phosphate <=> 5-O-(1-Carboxyvinyl)-3-phosphoshikimate. Phosphoenolpyruvate + Shikimate 3-phosphate <=> Orthophosphate + 5-O-(1-Carboxyvinyl)-3-phosphoshikimate (R03460, EC 2.5.1.19). Catalysed by 3-phosphoshikimate 1-carboxyvinyltransferase: aroA (QNI11_01575).
7) 5-O-(1-Carboxyvinyl)-3-phosphoshikimate <=> Chorismate. 5-O-(1-Carboxyvinyl)-3-phosphoshikimate <=> Chorismate + Orthophosphate (R01714, EC 4.2.3.5). Catalysed by chorismate synthase: aroC (QNI11_19315).

## Tryptophan biosynthesis, chorismate => tryptophan (module M00023, complete in this genome)
1) Chorismate <=> Anthranilate. Chorismate + Ammonia <=> Anthranilate + Pyruvate + H2O (R00985, EC 4.1.3.27). Catalysed by anthranilate synthase component I: trpE (QNI11_09570); anthranilate synthase component II: QNI11_09120. Alternatively: Chorismate + L-Glutamine <=> Anthranilate + Pyruvate + L-Glutamate (R00986, EC 4.1.3.27). Catalysed by anthranilate synthase component I: trpE; anthranilate synthase component II: QNI11_09120.
2) Anthranilate <=> N-(5-Phospho-D-ribosyl)anthranilate. N-(5-Phospho-D-ribosyl)anthranilate + Diphosphate <=> Anthranilate + 5-Phospho-alpha-D-ribose 1-diphosphate (R01073, EC 2.4.2.18). Catalysed by anthranilate phosphoribosyltransferase: trpD (QNI11_09115).
3) N-(5-Phospho-D-ribosyl)anthranilate <=> 1-(2-Carboxyphenylamino)-1-deoxy-D-ribulose 5-phosphate (R03509, EC 5.3.1.24). Catalysed by phosphoribosylanthranilate isomerase: QNI11_02820.
4) 1-(2-Carboxyphenylamino)-1-deoxy-D-ribulose 5-phosphate <=> Indoleglycerol phosphate. 1-(2-Carboxyphenylamino)-1-deoxy-D-ribulose 5-phosphate <=> Indoleglycerol phosphate + CO2 + H2O (R03508, EC 4.1.1.48). Catalysed by indole-3-glycerol phosphate synthase: trpC (QNI11_09105).
5) Indoleglycerol phosphate <=> L-Tryptophan. L-Serine + Indoleglycerol phosphate <=> L-Tryptophan + D-Glyceraldehyde 3-phosphate + H2O (R02722, EC 4.2.1.20). Catalysed by tryptophan synthase alpha chain: trpA (QNI11_06080); tryptophan synthase beta chain: trpB (QNI11_06005).

## Leucine biosynthesis, 2-oxoisovalerate => 2-oxoisocaproate (module M00432, complete in this genome)
1) 3-Methyl-2-oxobutanoic acid + Acetyl-CoA <=> alpha-Isopropylmalate. alpha-Isopropylmalate + CoA <=> Acetyl-CoA + 3-Methyl-2-oxobutanoic acid + H2O (R01213, EC 2.3.3.13). Catalysed by 2-isopropylmalate synthase: cimA (QNI11_08655), QNI11_21950.
2) alpha-Isopropylmalate <=> (2R,3S)-3-Isopropylmalate. alpha-Isopropylmalate <=> 2-Isopropylmaleate + H2O (R03968, EC 4.2.1.33). Catalysed by 3-isopropylmalate/(R)-2-methylmalate dehydratase large subunit: leuC (QNI11_20850); 3-isopropylmalate/(R)-2-methylmalate dehydratase small subunit: leuD (QNI11_20840). Then: (2R,3S)-3-Isopropylmalate <=> 2-Isopropylmaleate + H2O (R04001, EC 4.2.1.33). Catalysed by 3-isopropylmalate/(R)-2-methylmalate dehydratase large subunit: leuC; 3-isopropylmalate/(R)-2-methylmalate dehydratase small subunit: leuD.
3) (2R,3S)-3-Isopropylmalate => 4-Methyl-2-oxopentanoate. (2R,3S)-3-Isopropylmalate + NAD+ <=> (2S)-2-Isopropyl-3-oxosuccinate + NADH + H+ (R04426, EC 1.1.1.85). Catalysed by 3-isopropylmalate dehydrogenase: leuB (QNI11_20810). Then: 4-Methyl-2-oxopentanoate + CO2 <=> (2S)-2-Isopropyl-3-oxosuccinate (R01652). Non-enzymatic.

## dTDP-L-Rha biosynthesis, Glc-1P => dTDP-L-Rha (module M00793, complete in this genome)
1) D-Glucose 1-phosphate <=> dTDP-glucose. dTTP + D-Glucose 1-phosphate <=> Diphosphate + dTDP-glucose (R02328, EC 2.7.7.24). Catalysed by glucose-1-phosphate thymidylyltransferase: rfbA (QNI11_22810).
2) dTDP-glucose <=> dTDP-4-oxo-6-deoxy-D-glucose. dTDP-glucose <=> dTDP-4-oxo-6-deoxy-D-glucose + H2O (R06513, EC 4.2.1.46). Catalysed by dTDP-glucose 4,6-dehydratase: rfbB (QNI11_22815).
3) dTDP-4-oxo-6-deoxy-D-glucose <=> dTDP-4-dehydro-beta-L-rhamnose (R06514, EC 5.1.3.13). Catalysed by dTDP-4-dehydrorhamnose 3,5-epimerase: rfbC (QNI11_22820).
4) dTDP-4-dehydro-beta-L-rhamnose <=> dTDP-L-rhamnose. dTDP-L-rhamnose + NADP+ <=> dTDP-4-dehydro-beta-L-rhamnose + NADPH + H+ (R02777, EC 1.1.1.133). Catalysed by dTDP-4-dehydrorhamnose reductase: rfbD (QNI11_22805).

## Cysteine biosynthesis, serine => cysteine (module M00021, complete in this genome)
1) L-Serine <=> O-Acetyl-L-serine. L-Serine + Acetyl-CoA <=> O-Acetyl-L-serine + CoA (R00586, EC 2.3.1.30). Catalysed by serine O-acetyltransferase: cysE (QNI11_08015), cysE (QNI11_15225), QNI11_22040.
2) O-Acetyl-L-serine + Hydrogen sulfide <=> L-Cysteine. O-Acetyl-L-serine + Hydrogen sulfide <=> L-Cysteine + Acetate (R00897, EC 2.5.1.47). Catalysed by cysteine synthase: QNI11_08975, QNI11_19290.

## Heme biosynthesis, plants and bacteria, glutamate => heme (module M00121, partly present)
1) L-Glutamate <=> L-Glutamyl-tRNA(Glu). tRNA(Glu) + L-Glutamate + ATP <=> L-Glutamyl-tRNA(Glu) + Diphosphate + AMP (R05578, EC 6.1.1.17). Catalysed by glutamyl-tRNA synthetase: gltX (QNI11_09080), gltX (QNI11_21105).
2) L-Glutamyl-tRNA(Glu) <=> (S)-4-Amino-5-oxopentanoate. Reaction R04109. No gene is listed for this step.
3) (S)-4-Amino-5-oxopentanoate <=> 5-Aminolevulinate. 5-Aminolevulinate <=> (S)-4-Amino-5-oxopentanoate (R02272, EC 5.4.3.8). Catalysed by glutamate-1-semialdehyde 2,1-aminomutase: QNI11_18830.
4) 5-Aminolevulinate <=> Porphobilinogen. 2 5-Aminolevulinate <=> Porphobilinogen + 2 H2O (R00036, EC 4.2.1.24). Catalysed by porphobilinogen synthase: hemB (QNI11_10740).
5) Porphobilinogen <=> Hydroxymethylbilane. 4 Porphobilinogen + H2O <=> Hydroxymethylbilane + 4 Ammonia (R00084, EC 2.5.1.61). Catalysed by hydroxymethylbilane synthase: hemC (QNI11_19755).
6) Hydroxymethylbilane <=> Uroporphyrinogen III. Hydroxymethylbilane <=> Uroporphyrinogen III + H2O (R03165, EC 4.2.1.75). Catalysed by uroporphyrinogen-III synthase: QNI11_21870.
7) Uroporphyrinogen III <=> Coproporphyrinogen III. Uroporphyrinogen III <=> Coproporphyrinogen III + 4 CO2 (R03197, EC 4.1.1.37). Catalysed by uroporphyrinogen decarboxylase: hemE (QNI11_19750).
8) Coproporphyrinogen III <=> Protoporphyrinogen IX. Coproporphyrinogen III + Oxygen <=> Protoporphyrinogen IX + 2 CO2 + 2 H2O (R03220, EC 1.3.3.3). Catalysed by coproporphyrinogen III oxidase: hemF (QNI11_00985). Alternatively: Coproporphyrinogen III + 2 S-Adenosyl-L-methionine <=> Protoporphyrinogen IX + 2 CO2 + 2 L-Methionine + 2 5'-Deoxyadenosine (R06895, EC 1.3.98.3). Catalysed by oxygen-independent coproporphyrinogen III oxidase: hemN (QNI11_04885), hemN (QNI11_24105).
9) Protoporphyrinogen IX => Protoporphyrin. Protoporphyrinogen IX + 3 Acceptor <=> Protoporphyrin + 3 Reduced acceptor (R12605, EC 1.3.99.-). Catalysed by protoporphyrinogen IX oxidase: QNI11_22230.
10) Protoporphyrin <=> Heme. Protoporphyrin + Fe2+ <=> Heme + 2 H+ (R00310, EC 4.98.1.1). Catalysed by protoporphyrin/coproporphyrin ferrochelatase: hemH (QNI11_21195).

## Photorespiration (module M00532, partly present)
1) D-Ribulose 1,5-bisphosphate <=> 2-Phosphoglycolate + 3-Phospho-D-glycerate. Reaction R03140. No gene is listed for this step.
2) 2-Phosphoglycolate <=> Glycolate. 2-Phosphoglycolate + H2O <=> Glycolate + Orthophosphate (R01334, EC 3.1.3.18). Catalysed by phosphoglycolate phosphatase: QNI11_00750, gph (QNI11_04725), QNI11_12765, QNI11_17015.
3) Glycolate + Oxygen <=> Glyoxylate + Hydrogen peroxide (R00475, EC 1.1.3.15). Catalysed by glycolate dehydrogenase FAD-linked subunit: QNI11_22225; glycolate dehydrogenase FAD-binding subunit: QNI11_22220; glycolate dehydrogenase iron-sulfur subunit: glcF (QNI11_22210).
4) Hydrogen peroxide <=> Oxygen. 2 Hydrogen peroxide <=> Oxygen + 2 H2O (R00009, EC 1.11.1.6). Catalysed by catalase: QNI11_09195.
5) From the product of step 3: Glyoxylate + L-Glutamate <=> 2-Oxoglutarate + Glycine. Glycine + 2-Oxoglutarate <=> Glyoxylate + L-Glutamate (R00372, EC 2.6.1.44, 2.6.1.-). Catalysed by alanine-glyoxylate transaminase / serine-glyoxylate transaminase / serine-pyruvate transaminase: QNI11_15860, QNI11_16170; 2-aminoadipate transaminase: QNI11_06685.
- Alternative to step 5: Glyoxylate => Glycine. L-Alanine + Glyoxylate <=> Pyruvate + Glycine (R00369, EC 2.6.1.44, 2.6.1.-). Catalysed by alanine-glyoxylate transaminase / serine-glyoxylate transaminase / serine-pyruvate transaminase: QNI11_15860, QNI11_16170; 2-aminoadipate transaminase: QNI11_06685.
6) Glycine <=> L-Serine. 5,10-Methylenetetrahydrofolate + Glycine + H2O <=> Tetrahydrofolate + L-Serine (R00945, EC 2.1.2.1). Catalysed by glycine hydroxymethyltransferase: glyA (QNI11_03180).
7) L-Serine + Glyoxylate <=> Hydroxypyruvate + Glycine (R00588, EC 2.6.1.45). Catalysed by alanine-glyoxylate transaminase / serine-glyoxylate transaminase / serine-pyruvate transaminase: QNI11_15860, QNI11_16170.
8) Hydroxypyruvate <=> D-Glycerate. D-Glycerate + NAD+ <=> Hydroxypyruvate + NADH + H+ (R01388, EC 1.1.1.26, 1.1.1.81). Catalysed by glyoxylate reductase: QNI11_21920; glyoxylate/hydroxypyruvate reductase: QNI11_04735, QNI11_24735. Alternatively: D-Glycerate + NADP+ <=> Hydroxypyruvate + NADPH + H+ (R01392, EC 1.1.1.79, 1.1.1.81). Catalysed by glyoxylate/hydroxypyruvate reductase: QNI11_04735, QNI11_24735.
9) D-Glycerate <=> 3-Phospho-D-glycerate. Reaction R01514. No gene is listed for this step.
10) From the product of step 7: Glycine <=> Ammonia. Glycine + Tetrahydrofolate + NAD+ <=> 5,10-Methylenetetrahydrofolate + Ammonia + CO2 + NADH + H+ (R01221, EC 1.4.1.27). Catalysed by glycine cleavage system P protein (glycine dehydrogenase): gcvP (QNI11_21100); dihydrolipoyl dehydrogenase: lpdA (QNI11_04485), lpdA (QNI11_08850), lpdA (QNI11_20350), QNI11_22885; glycine cleavage system T protein (aminomethyltransferase): gcvT (QNI11_20625); glycine cleavage system H protein: gcvH (QNI11_20630).

## Riboflavin biosynthesis, plants and bacteria, GTP => riboflavin/FMN/FAD (module M00125, partly present)
1) GTP <=> 2,5-Diamino-6-(5-phospho-D-ribosylamino)pyrimidin-4(3H)-one. GTP + 4 H2O <=> Formate + 2,5-Diamino-6-(5-phospho-D-ribosylamino)pyrimidin-4(3H)-one + 2 Orthophosphate (R00425, EC 3.5.4.25). Catalysed by GTP cyclohydrolase II: ribA (QNI11_04260); 3,4-dihydroxy 2-butanone 4-phosphate synthase / GTP cyclohydrolase II: ribB (QNI11_15360).
2) 2,5-Diamino-6-(5-phospho-D-ribosylamino)pyrimidin-4(3H)-one <=> 5-Amino-6-(5'-phosphoribosylamino)uracil. 2,5-Diamino-6-(5-phospho-D-ribosylamino)pyrimidin-4(3H)-one + H2O <=> 5-Amino-6-(5'-phosphoribosylamino)uracil + Ammonia (R03459, EC 3.5.4.26). Catalysed by diaminohydroxyphosphoribosylaminopyrimidine deaminase / 5-amino-6-(5-phosphoribosylamino)uracil reductase: ribD (QNI11_05070).
3) 5-Amino-6-(5'-phosphoribosylamino)uracil <=> 5-Amino-6-(5'-phospho-D-ribitylamino)uracil. 5-Amino-6-(5'-phospho-D-ribitylamino)uracil + NADP+ <=> 5-Amino-6-(5'-phosphoribosylamino)uracil + NADPH + H+ (R03458, EC 1.1.1.193). Catalysed by diaminohydroxyphosphoribosylaminopyrimidine deaminase / 5-amino-6-(5-phosphoribosylamino)uracil reductase: ribD.
4) 5-Amino-6-(5'-phospho-D-ribitylamino)uracil <=> 5-Amino-6-(1-D-ribitylamino)uracil. Reaction R07280. No gene is listed for this step.
5) New starting compound: D-Ribulose 5-phosphate <=> L-3,4-Dihydroxybutan-2-one 4-phosphate. D-Ribulose 5-phosphate <=> L-3,4-Dihydroxybutan-2-one 4-phosphate + Formate (R07281, EC 4.1.99.12). Catalysed by 3,4-dihydroxy 2-butanone 4-phosphate synthase / GTP cyclohydrolase II: ribB.
6) 5-Amino-6-(1-D-ribitylamino)uracil + L-3,4-Dihydroxybutan-2-one 4-phosphate <=> 6,7-Dimethyl-8-(D-ribityl)lumazine. 5-Amino-6-(1-D-ribitylamino)uracil + L-3,4-Dihydroxybutan-2-one 4-phosphate <=> 6,7-Dimethyl-8-(D-ribityl)lumazine + 2 H2O + Orthophosphate (R04457, EC 2.5.1.78). Catalysed by 6,7-dimethyl-8-ribityllumazine synthase: QNI11_10105, QNI11_15355, QNI11_23875.
7) 6,7-Dimethyl-8-(D-ribityl)lumazine <=> Riboflavin. 2 6,7-Dimethyl-8-(D-ribityl)lumazine <=> Riboflavin + 5-Amino-6-(1-D-ribitylamino)uracil (R00066, EC 2.5.1.9). Catalysed by riboflavin synthase: QNI11_05090.
8) Riboflavin <=> FMN. ATP + Riboflavin <=> ADP + FMN (R00549, EC 2.7.1.26). Catalysed by riboflavin kinase / FMN adenylyltransferase: QNI11_02745, QNI11_23370.
9) FMN <=> FAD. ATP + FMN <=> Diphosphate + FAD (R00161, EC 2.7.7.2). Catalysed by riboflavin kinase / FMN adenylyltransferase: QNI11_02745, QNI11_23370.

## C5 isoprenoid biosynthesis, non-mevalonate pathway (module M00096, partly present)
1) D-Glyceraldehyde 3-phosphate + Pyruvate <=> 1-Deoxy-D-xylulose 5-phosphate. Pyruvate + D-Glyceraldehyde 3-phosphate <=> 1-Deoxy-D-xylulose 5-phosphate + CO2 (R05636, EC 2.2.1.7). Catalysed by 1-deoxy-D-xylulose-5-phosphate synthase: dxs (QNI11_04350).
2) 1-Deoxy-D-xylulose 5-phosphate <=> 2-C-Methyl-D-erythritol 4-phosphate. 2-C-Methyl-D-erythritol 4-phosphate + NADP+ <=> 1-Deoxy-D-xylulose 5-phosphate + NADPH + H+ (R05688, EC 1.1.1.267). Catalysed by 1-deoxy-D-xylulose-5-phosphate reductoisomerase: dxr (QNI11_11280).
3) 2-C-Methyl-D-erythritol 4-phosphate <=> 4-(Cytidine 5'-diphospho)-2-C-methyl-D-erythritol. 2-C-Methyl-D-erythritol 4-phosphate + CTP <=> 4-(Cytidine 5'-diphospho)-2-C-methyl-D-erythritol + Diphosphate (R05633, EC 2.7.7.60). Catalysed by 2-C-methyl-D-erythritol 4-phosphate cytidylyltransferase / 2-C-methyl-D-erythritol 2,4-cyclodiphosphate synthase: QNI11_09255.
4) 4-(Cytidine 5'-diphospho)-2-C-methyl-D-erythritol <=> 2-Phospho-4-(cytidine 5'-diphospho)-2-C-methyl-D-erythritol. 4-(Cytidine 5'-diphospho)-2-C-methyl-D-erythritol + ATP <=> 2-Phospho-4-(cytidine 5'-diphospho)-2-C-methyl-D-erythritol + ADP (R05634, EC 2.7.1.148). Catalysed by 4-diphosphocytidyl-2-C-methyl-D-erythritol kinase: QNI11_18425.
5) 2-Phospho-4-(cytidine 5'-diphospho)-2-C-methyl-D-erythritol <=> 2-C-Methyl-D-erythritol 2,4-cyclodiphosphate. 2-Phospho-4-(cytidine 5'-diphospho)-2-C-methyl-D-erythritol <=> 2-C-Methyl-D-erythritol 2,4-cyclodiphosphate + CMP (R05637, EC 4.6.1.12). Catalysed by 2-C-methyl-D-erythritol 4-phosphate cytidylyltransferase / 2-C-methyl-D-erythritol 2,4-cyclodiphosphate synthase: QNI11_09255.
6) 2-C-Methyl-D-erythritol 2,4-cyclodiphosphate <=> 1-Hydroxy-2-methyl-2-butenyl 4-diphosphate. 2-C-Methyl-D-erythritol 2,4-cyclodiphosphate + 2 Reduced ferredoxin <=> 1-Hydroxy-2-methyl-2-butenyl 4-diphosphate + H2O + 2 Oxidized ferredoxin (R08689, EC 1.17.7.1). Catalysed by (E)-4-hydroxy-3-methylbut-2-enyl-diphosphate synthase: ispG (QNI11_10625). Alternatively: 1-Hydroxy-2-methyl-2-butenyl 4-diphosphate + H2O + Oxidized flavodoxin <=> 2-C-Methyl-D-erythritol 2,4-cyclodiphosphate + Reduced flavodoxin (R10859, EC 1.17.7.3). Catalysed by (E)-4-hydroxy-3-methylbut-2-enyl-diphosphate synthase: ispG.
7) 1-Hydroxy-2-methyl-2-butenyl 4-diphosphate <=> Isopentenyl diphosphate. 1-Hydroxy-2-methyl-2-butenyl 4-diphosphate + 2 Reduced ferredoxin + 2 H+ <=> Isopentenyl diphosphate + 2 Oxidized ferredoxin + H2O (R05884, EC 1.17.7.4). Catalysed by 4-hydroxy-3-methylbut-2-en-1-yl diphosphate reductase: ispH (QNI11_02565).
8) Isopentenyl diphosphate <=> Dimethylallyl diphosphate. Reaction R01123. No gene is listed for this step.

## Lysine biosynthesis, DAP aminotransferase pathway, aspartate => lysine (module M00527, partly present)
1) L-Aspartate <=> 4-Phospho-L-aspartate. ATP + L-Aspartate <=> ADP + 4-Phospho-L-aspartate (R00480, EC 2.7.2.4). Catalysed by aspartate kinase: QNI11_15500, QNI11_19095.
2) 4-Phospho-L-aspartate <=> L-Aspartate 4-semialdehyde. L-Aspartate 4-semialdehyde + Orthophosphate + NADP+ <=> 4-Phospho-L-aspartate + NADPH + H+ (R02291, EC 1.2.1.11). Catalysed by aspartate-semialdehyde dehydrogenase: QNI11_20085.
3) L-Aspartate 4-semialdehyde <=> (2S,4S)-4-Hydroxy-2,3,4,5-tetrahydrodipicolinate. L-Aspartate 4-semialdehyde + Pyruvate <=> (2S,4S)-4-Hydroxy-2,3,4,5-tetrahydrodipicolinate + H2O (R10147, EC 4.3.3.7). Catalysed by 4-hydroxy-tetrahydrodipicolinate synthase: dapA (QNI11_04040), QNI11_19165.
4) (2S,4S)-4-Hydroxy-2,3,4,5-tetrahydrodipicolinate <=> 2,3,4,5-Tetrahydrodipicolinate. 2,3,4,5-Tetrahydrodipicolinate + NAD+ + H2O <=> (2S,4S)-4-Hydroxy-2,3,4,5-tetrahydrodipicolinate + NADH + H+ (R04198, EC 1.17.1.8). Catalysed by 4-hydroxy-tetrahydrodipicolinate reductase: dapB (QNI11_03985). Alternatively: 2,3,4,5-Tetrahydrodipicolinate + NADP+ + H2O <=> (2S,4S)-4-Hydroxy-2,3,4,5-tetrahydrodipicolinate + NADPH + H+ (R04199, EC 1.17.1.8). Catalysed by 4-hydroxy-tetrahydrodipicolinate reductase: dapB.
5) 2,3,4,5-Tetrahydrodipicolinate <=> LL-2,6-Diaminoheptanedioate. Reaction R07613. No gene is listed for this step.
6) LL-2,6-Diaminoheptanedioate <=> meso-2,6-Diaminoheptanedioate (R02735, EC 5.1.1.7). Catalysed by diaminopimelate epimerase: dapF (QNI11_01130).
7) meso-2,6-Diaminoheptanedioate <=> L-Lysine. meso-2,6-Diaminoheptanedioate <=> L-Lysine + CO2 (R00451, EC 4.1.1.20). Catalysed by diaminopimelate decarboxylase: QNI11_06440, lysA (QNI11_20945).

## Siroheme biosynthesis, glutamyl-tRNA => siroheme (module M00846, partly present)
1) L-Glutamyl-tRNA(Glu) <=> (S)-4-Amino-5-oxopentanoate. Reaction R04109. No gene is listed for this step.
2) (S)-4-Amino-5-oxopentanoate <=> 5-Aminolevulinate. Reaction R02272 (QNI11_18830), as in step 3 of module M00121.
3) 5-Aminolevulinate <=> Porphobilinogen. Reaction R00036 (hemB), as in step 4 of module M00121.
4) Porphobilinogen <=> Hydroxymethylbilane. Reaction R00084 (hemC), as in step 5 of module M00121.
5) Hydroxymethylbilane <=> Uroporphyrinogen III. Reaction R03165 (QNI11_21870), as in step 6 of module M00121.
6) Uroporphyrinogen III <=> Precorrin 2. 2 S-Adenosyl-L-methionine + Uroporphyrinogen III <=> 2 S-Adenosyl-L-homocysteine + Precorrin 2 (R03194, EC 2.1.1.107). Catalysed by uroporphyrin-III C-methyltransferase / precorrin-2 dehydrogenase / sirohydrochlorin ferrochelatase: cysG (QNI11_05575), cysG (QNI11_11620); uroporphyrin-III C-methyltransferase: cobA (QNI11_16195).
7) Precorrin 2 <=> Sirohydrochlorin. Precorrin 2 + NAD+ <=> Sirohydrochlorin + NADH + H+ (R03947, EC 1.3.1.76). Catalysed by uroporphyrin-III C-methyltransferase / precorrin-2 dehydrogenase / sirohydrochlorin ferrochelatase: cysG.
8) Sirohydrochlorin <=> Siroheme. Siroheme + 2 H+ <=> Fe2+ + Sirohydrochlorin (R02864, EC 4.99.1.4). Catalysed by uroporphyrin-III C-methyltransferase / precorrin-2 dehydrogenase / sirohydrochlorin ferrochelatase: cysG.

## Glyoxylate cycle (module M00012, partly present)
1) Acetyl-CoA + Oxaloacetate <=> Citrate. Citrate + CoA <=> Acetyl-CoA + H2O + Oxaloacetate (R00351, EC 2.3.3.1). Catalysed by citrate synthase: gltA (QNI11_09075), QNI11_16855, QNI11_26005, QNI11_27070.
2) Citrate <=> cis-Aconitate. Citrate <=> cis-Aconitate + H2O (R01325, EC 4.2.1.3). Catalysed by aconitate hydratase A / 2-methylisocitrate dehydratase: acnA (QNI11_13055).
3) cis-Aconitate <=> Isocitrate. Isocitrate <=> cis-Aconitate + H2O (R01900, EC 4.2.1.3). Catalysed by aconitate hydratase A / 2-methylisocitrate dehydratase: acnA.
4) Isocitrate <=> Glyoxylate. Reaction R00479. No gene is listed for this step.
5) Acetyl-CoA + Glyoxylate <=> (S)-Malate. (S)-Malate + CoA <=> Acetyl-CoA + H2O + Glyoxylate (R00472, EC 2.3.3.9). Catalysed by malate synthase: QNI11_21890.
6) (S)-Malate <=> Oxaloacetate. (S)-Malate + NAD+ <=> Oxaloacetate + NADH + H+ (R00342, EC 1.1.1.37). Catalysed by malate dehydrogenase: mdh (QNI11_04560).

## Ubiquinone biosynthesis, prokaryotes, chorismate (+ polyprenyl-PP) => ubiquinol (module M00117, partly present)
1) Chorismate <=> 4-Hydroxybenzoate. Reaction R01302. No gene is listed for this step.
